Model Exported from COBRA Toolbox (emilpaulitz/PCM): MetaCyc:glucose and glucose-1-phosphate degradation
Organism: Arabidopsis thaliana
3 reactions and 5 genes.

reaction | equation | compartment | EC | gene rule | PMID
Phosphoglucomutase | beta-D-glucose 6-phosphate <=> Glucose 1-phosphate | chloroplast | 5.4.2.2 | lcl_NC_050096.1_prot_NP_001105405.1_7186 or lcl_NC_050098.1_prot_XP_008675355.1_5382 or lcl_NC_050100.1_prot_NP_001105703.1_913 or lcl_NC_050101.1_prot_XP_020395615.1_1768 or lcl_NC_050101.1_prot_XP_035816183.1_1742 | -
alpha-D-glucose 1,6-phosphomutase | 2 H+, proton + Glucose 1-phosphate <=> D-Glucose 6-phosphate | chloroplast | 5.4.2.2 | lcl_NC_050098.1_prot_XP_008675355.1_5382 | -
D-glucono-1,5-lactone lactonohydrolase | H2O, water + D-Glucono-1,5-lactone => D-Gluconic acid | chloroplast | 3.1.1.17 | - | -